Transport, Inner Membrane in an organism or community that the file does not name (part 1 of 2)
Subsystem of SRR9275104.asm1 (Gibbons-Lab/2021_microbiome_course_data), a genome-scale metabolic model of an organism or community that the file does not name. It holds 198 reactions and 99 genes.
The model file names no subsystems; reactions are grouped by the subsystem or pathway that their identifiers have in BiGG, VMH, KEGG or MetaCyc, so a group may be only a fragment of its pathway.

1. 1,2 diacylglycerol transport via flipping (periplasm to cytoplasm, n-C14:0) (12DGR140tipp)
   1,2-Diacyl-sn-glycerol (ditetradecanoyl, n-C14:0) [periplasm] → 1,2-Diacyl-sn-glycerol (ditetradecanoyl, n-C14:0) [cytosol]

2. 1,2 diacylglycerol transport via flipping (periplasm to cytoplasm, n-C14:1) (12DGR141tipp)
   1,2-Diacyl-sn-glycerol (ditetradec-7-enoyl, n-C14:1) [periplasm] → 1,2-Diacyl-sn-glycerol (ditetradec-7-enoyl, n-C14:1) [cytosol]

3. 1,2 diacylglycerol transport via flipping (periplasm to cytoplasm, n-C16:0) (12DGR160tipp)
   1,2-Diacyl-sn-glycerol (dihexadecanoyl, n-C16:0) [periplasm] → 1,2-Diacyl-sn-glycerol (dihexadecanoyl, n-C16:0) [cytosol]

4. 1,2 diacylglycerol transport via flipping (periplasm to cytoplasm, n-C16:1) (12DGR161tipp)
   1,2-Diacyl-sn-glycerol (dihexadec-9-enoyl, n-C16:1) [periplasm] → 1,2-Diacyl-sn-glycerol (dihexadec-9-enoyl, n-C16:1) [cytosol]

5. 1,2 diacylglycerol transport via flipping (periplasm to cytoplasm, n-C18:0) (12DGR180tipp)
   1,2-Diacyl-sn-glycerol (dioctadecanoyl, n-C18:0) [periplasm] → 1,2-Diacyl-sn-glycerol (dioctadecanoyl, n-C18:0) [cytosol]

6. 1,2 diacylglycerol transport via flipping (periplasm to cytoplasm, n-C18:1) (12DGR181tipp)
   1,2-Diacyl-sn-glycerol (dioctadec-11-enoyl, n-C18:1) [periplasm] → 1,2-Diacyl-sn-glycerol (dioctadec-11-enoyl, n-C18:1) [cytosol]

7. (R)-Propane-1,2-diol facilitated transport (periplasm) (12PPDRtpp)
   (R)-Propane-1,2-diol [periplasm] ⇌ (R)-Propane-1,2-diol [cytosol]
   Genes: k141_29_32

8. (S)-Propane-1,2-diol facilitated transport (periplasm) (12PPDStpp)
   (S)-Propane-1,2-diol [periplasm] ⇌ (S)-Propane-1,2-diol [cytosol]
   Genes: k141_29_32

9. 2 5 diketo D gluconate transport via proton symport  reversible  periplasm (25DKGLCNt2rpp)
   2,5-diketo-D-gluconate [periplasm] + H+ [periplasm] → 2,5-diketo-D-gluconate [cytosol] + H+ [cytosol]

10. 2-Acyl-sn-glycero-3-phosphoethanolamine (n-C12:0) transporter via facilitated diffusion (periplasm) (2AGPE120tipp)
   2-Acyl-sn-glycero-3-phosphoethanolamine (n-C12:0) [periplasm] → 2-Acyl-sn-glycero-3-phosphoethanolamine (n-C12:0) [cytosol]

11. 2-Acyl-sn-glycero-3-phosphoethanolamine (n-C14:0) transporter via facilitated diffusion (periplasm) (2AGPE140tipp)
   2-Acyl-sn-glycero-3-phosphoethanolamine (n-C14:0) [periplasm] → 2-Acyl-sn-glycero-3-phosphoethanolamine (n-C14:0) [cytosol]

12. 2-Acyl-sn-glycero-3-phosphoethanolamine (n-C14:1) transporter via facilitated diffusion (periplasm) (2AGPE141tipp)
   2-Acyl-sn-glycero-3-phosphoethanolamine (n-C14:1) [periplasm] → 2-Acyl-sn-glycero-3-phosphoethanolamine (n-C14:1) [cytosol]

13. 2-Acyl-sn-glycero-3-phosphoethanolamine (n-C16:0) transporter via facilitated diffusion (periplasm) (2AGPE160tipp)
   2-Acyl-sn-glycero-3-phosphoethanolamine (n-C16:0) [periplasm] → 2-Acyl-sn-glycero-3-phosphoethanolamine (n-C16:0) [cytosol]

14. 2-Acyl-sn-glycero-3-phosphoethanolamine (n-C16:1) transporter via facilitated diffusion (periplasm) (2AGPE161tipp)
   2-Acyl-sn-glycero-3-phosphoethanolamine (n-C16:1) [periplasm] → 2-Acyl-sn-glycero-3-phosphoethanolamine (n-C16:1) [cytosol]

15. 2-Acyl-sn-glycero-3-phosphoethanolamine (n-C18:0) transporter via facilitated diffusion (periplasm) (2AGPE180tipp)
   2-Acyl-sn-glycero-3-phosphoethanolamine (n-C18:0) [periplasm] → 2-Acyl-sn-glycero-3-phosphoethanolamine (n-C18:0) [cytosol]

16. 2-Acyl-sn-glycero-3-phosphoethanolamine (n-C18:1) transporter via facilitated diffusion (periplasm) (2AGPE181tipp)
   2-Acyl-sn-glycero-3-phosphoethanolamine (n-C18:1) [periplasm] → 2-Acyl-sn-glycero-3-phosphoethanolamine (n-C18:1) [cytosol]

17. 2-Acyl-sn-glycero-3-phosphoglycerol (n-C12:0) transporter via facilitated diffusion (periplasm) (2AGPG120tipp)
   2-Acyl-sn-glycero-3-phosphoglycerol (n-C12:0) [periplasm] → 2-Acyl-sn-glycero-3-phosphoglycerol (n-C12:0) [cytosol]

18. 2-Acyl-sn-glycero-3-phosphoglycerol (n-C14:0) transporter via facilitated diffusion (periplasm) (2AGPG140tipp)
   2-Acyl-sn-glycero-3-phosphoglycerol (n-C14:0) [periplasm] → 2-Acyl-sn-glycero-3-phosphoglycerol (n-C14:0) [cytosol]

19. 2-Acyl-sn-glycero-3-phosphoglycerol (n-C14:1) transporter via facilitated diffusion (periplasm) (2AGPG141tipp)
   2-Acyl-sn-glycero-3-phosphoglycerol (n-C14:1) [periplasm] → 2-Acyl-sn-glycero-3-phosphoglycerol (n-C14:1) [cytosol]

20. 2-Acyl-sn-glycero-3-phosphoglycerol (n-C16:0) transporter via facilitated diffusion (periplasm) (2AGPG160tipp)
   2-Acyl-sn-glycero-3-phosphoglycerol (n-C16:0) [periplasm] → 2-Acyl-sn-glycero-3-phosphoglycerol (n-C16:0) [cytosol]

21. 2-Acyl-sn-glycero-3-phosphoglycerol (n-C16:1) transporter via facilitated diffusion (periplasm) (2AGPG161tipp)
   2-Acyl-sn-glycero-3-phosphoglycerol (n-C16:1) [periplasm] → 2-Acyl-sn-glycero-3-phosphoglycerol (n-C16:1) [cytosol]

22. 2-Acyl-sn-glycero-3-phosphoglycerol (n-C18:0) transporter via facilitated diffusion (periplasm) (2AGPG180tipp)
   2-Acyl-sn-glycero-3-phosphoglycerol (n-C18:0) [periplasm] → 2-Acyl-sn-glycero-3-phosphoglycerol (n-C18:0) [cytosol]

23. 2-Acyl-sn-glycero-3-phosphoglycerol (n-C18:1) transporter via facilitated diffusion (periplasm) (2AGPG181tipp)
   2-Acyl-sn-glycero-3-phosphoglycerol (n-C18:1) [periplasm] → 2-Acyl-sn-glycero-3-phosphoglycerol (n-C18:1) [cytosol]

24. 2 ketogluconate transporter (2DHGLCNkt_tpp)
   2-Dehydro-D-gluconate [periplasm] + H+ [periplasm] → 2-Dehydro-D-gluconate [cytosol] + H+ [cytosol]

25. 3,4DHBZ1t LPAREN pp RPAREN (3_4DHBZ1t_pp)
   3,4-Dihydroxybenzoate [periplasm] + H+ [periplasm] → 3,4-Dihydroxybenzoate [cytosol] + H+ [cytosol]
   Genes: k141_46_142

26. 5-Dehydro-D-gluconate transport via proton symport, reversible (periplasm) (5DGLCNt2rpp)
   5-Dehydro-D-gluconate [periplasm] + H+ [periplasm] → 5-Dehydro-D-gluconate [cytosol] + H+ [cytosol]
   Genes: k141_50_188

27. 4-aminobutyrate transport in via proton symport (periplasm) (ABUTt2pp)
   4-Aminobutanoate [periplasm] + H+ [periplasm] → 4-Aminobutanoate [cytosol] + H+ [cytosol]
   Genes: k141_50_89

28. N-Acetyl-D-glucosamine transport via PEP:Pyr PTS  (periplasm) (ACGAptspp)
   N-Acetyl-D-glucosamine [periplasm] + Phosphoenolpyruvate [cytosol] → N-Acetyl-D-glucosamine 6-phosphate [cytosol] + Pyruvate [cytosol]
   Genes: k141_50_21 or k141_50_220 or (k141_50_21 and k141_50_220)

29. Adenine transport via proton symport (reversible) (periplasm) (ADEt2rpp)
   Adenine [periplasm] + H+ [periplasm] → Adenine [cytosol] + H+ [cytosol]
   Genes: k141_50_103 or k141_56_37

30. Adenosine transport in via proton symport (periplasm) (ADNt2pp)
   Adenosine [periplasm] + H+ [periplasm] → Adenosine [cytosol] + H+ [cytosol]

31. D-alanyl-D-alanine (DalaDala) transport via ABC system (periplasm) (ALAALAabcpp)
   D-Alanyl-D-alanine [periplasm] + ATP [cytosol] + H2O [cytosol] → ADP [cytosol] + D-Alanyl-D-alanine [cytosol] + H+ [cytosol] + Phosphate [cytosol]
   Genes: (k141_30_98 and k141_46_151) or (k141_30_100 and k141_46_119 and k141_46_153) or (k141_30_98 and k141_46_119 and k141_46_151) or (k141_30_100 and k141_30_96 and k141_46_119 and k141_46_153) or (k141_30_98 and k141_30_99 and k141_46_119 and k141_46_151) or (k141_30_96 and k141_30_98 and k141_46_119 and k141_46_121 and k141_46_154) or (k141_30_96 and k141_30_99 and k141_46_119 and k141_46_153 and k141_46_154) or (k141_30_96 and k141_46_119 and k141_46_121 and k141_46_153 and k141_46_154)

32. L-alanine transport via ABC system (periplasm) (ALAabcpp)
   L-Alanine [periplasm] + ATP [cytosol] + H2O [cytosol] → ADP [cytosol] + L-Alanine [cytosol] + H+ [cytosol] + Phosphate [cytosol]
   Genes: (k141_30_59 and k141_30_60 and k141_30_61 and k141_30_62) or (k141_0_78 and k141_0_79 and k141_0_80 and k141_0_81 and k141_30_58)

33. L-alanine transport in via proton symport (periplasm) (ALAt2pp)
   L-Alanine [periplasm] + H+ [periplasm] → L-Alanine [cytosol] + H+ [cytosol]
   Genes: k141_0_122

34. L-arginine transport via ABC system (periplasm) (ARGabcpp), EC 3.6.3.21
   L-Arginine [periplasm] + ATP [cytosol] + H2O [cytosol] → ADP [cytosol] + L-Arginine [cytosol] + H+ [cytosol] + Phosphate [cytosol]
   Genes: k141_30_89 or (k141_30_191 and k141_30_89) or (k141_30_194 and k141_56_42) or (k141_30_196 and k141_30_89) or (k141_30_196 and k141_54_185) or (k141_30_196 and k141_56_42) or (k141_30_116 and k141_30_88 and k141_54_185) or (k141_30_117 and k141_30_193 and k141_30_195) or (k141_30_194 and k141_30_88 and k141_30_89) or (k141_30_116 and k141_30_196 and k141_54_185 and k141_54_62)

35. L lysine transport in via proton symport  periplasm (ARGt2pp)
   L-Arginine [periplasm] + H+ [periplasm] → L-Arginine [cytosol] + H+ [cytosol]
   Genes: k141_29_79

36. L-asparagine reversible transport via proton symport (periplasm) (ASNt2rpp)
   L-Asparagine [periplasm] + H+ [periplasm] → L-Asparagine [cytosol] + H+ [cytosol]
   Genes: k141_46_231

37. L-aspartate transport via ABC system (periplasm) (ASPabcpp), EC 3.6.3.21
   L-Aspartate [periplasm] + ATP [cytosol] + H2O [cytosol] → ADP [cytosol] + L-Aspartate [cytosol] + H+ [cytosol] + Phosphate [cytosol]
   Genes: (k141_30_116 and k141_30_193) or (k141_30_193 and k141_30_195) or (k141_30_117 and k141_30_193 and k141_30_195)

38. Beta-alanine transport in via proton symport (periplasm) (BALAt2pp)
   Beta-Alanine [periplasm] + H+ [periplasm] → Beta-Alanine [cytosol] + H+ [cytosol]
   Genes: k141_0_122

39. Calcium transport via ABC system (periplasm) (CA2abcpp), EC 3.6.3.8
   ATP [cytosol] + Calcium [periplasm] + H2O [cytosol] → ADP [cytosol] + Calcium [cytosol] + H+ [cytosol] + Phosphate [cytosol]
   Genes: k141_19_6 or k141_46_160

40. Cellobiose transport via PEPPyr PTS (CELBpts)
   Cellobiose [extracellular space] + Phosphoenolpyruvate [cytosol] → 6-Phospho-beta-D-glucosyl-(1,4)-D-glucose [cytosol] + Pyruvate [cytosol]
   Genes: k141_50_220

41. L-Cysteinylglycine (Cys-Gly) transport via ABC system (periplasm) (CGLYabcpp)
   ATP [cytosol] + Cys Gly [periplasm] + H2O [cytosol] → ADP [cytosol] + Cys Gly [cytosol] + H+ [cytosol] + Phosphate [cytosol]
   Genes: (k141_30_100 and k141_46_119 and k141_46_153) or (k141_30_100 and k141_30_96 and k141_46_119 and k141_46_153) or (k141_30_96 and k141_30_98 and k141_46_119 and k141_46_121 and k141_46_154) or (k141_30_96 and k141_30_99 and k141_46_119 and k141_46_153 and k141_46_154) or (k141_30_96 and k141_46_119 and k141_46_121 and k141_46_153 and k141_46_154)

42. Chitobiose transport via PEP:Pyr PTS (periplasm) (CHTBSptspp)
   N,N'-diacetylchitobiose [periplasm] + Phosphoenolpyruvate [cytosol] → Diacetylchitobiose-6-phosphate [cytosol] + Pyruvate [cytosol]
   Genes: k141_50_220

43. Chloramphenicol transport via diffusion  periplasm to cytosol (CMt2ppi)
   Chloramphenicol [periplasm] → Chloramphenicol [cytosol]

44. CO2 transporter via diffusion (periplasm) (CO2tpp)
   CO2 [periplasm] ⇌ CO2 [cytosol]
   Genes: none (spontaneous)

45. Creatine transport via proton symport  reversible  periplasm (CREATtpp)
   Creatine cytosol [periplasm] + H+ [periplasm] → Creatine cytosol [cytosol] + H+ [cytosol]
   Genes: k141_0_92

46. L-carnitine transport via ABC system (periplasm) (CRNabcpp)
   ATP [cytosol] + L-Carnitine [periplasm] + H2O [cytosol] → ADP [cytosol] + L-Carnitine [cytosol] + H+ [cytosol] + Phosphate [cytosol]
   Genes: k141_36_36

47. Copper transport via ABC system (periplasm) (CUabcpp), EC 3.6.3.4
   ATP [cytosol] + Copper [periplasm] + H2O [cytosol] → ADP [cytosol] + Copper [cytosol] + H+ [cytosol] + Phosphate [cytosol]
   Genes: k141_18_16 or k141_56_16

48. Cytidine transport in via proton symport (periplasm) (CYTDt2pp)
   Cytidine [periplasm] + H+ [periplasm] → Cytidine [cytosol] + H+ [cytosol]

49. Co transport via diffusion (periplasm to cytosol) (Cotpp)
   Carbon monoxide [periplasm] ⇌ Carbon monoxide [cytosol]
   Genes: none (spontaneous)

50. D-alanine transport via ABC peptide transporter (DALAabcpp)
   D-Alanine [periplasm] + ATP [cytosol] + H2O [cytosol] → ADP [cytosol] + D-Alanine [cytosol] + H+ [cytosol] + Phosphate [cytosol]
   Genes: k141_30_59 and k141_30_60 and k141_30_61 and k141_30_62

51. D-alanine transport in via proton symport (periplasm) (DALAt2pp)
   D-Alanine [periplasm] + H+ [periplasm] → D-Alanine [cytosol] + H+ [cytosol]
   Genes: k141_0_122

52. D-serine transport in via proton symport (periplasm) (DSERt2pp)
   H+ [periplasm] + D-Serine [periplasm] → H+ [cytosol] + D-Serine [cytosol]
   Genes: k141_0_122

53. 1-deoxy-d-xyluose transport (DXYLUDtpp)
   1-deoxy-D-xylulose [periplasm] + H+ [periplasm] → 1-deoxy-D-xylulose [cytosol] + H+ [cytosol]

54. Ethanolamine transport in via proton symport (ETHAt2pp)
   Ethanolamine [periplasm] + H+ [periplasm] → Ethanolamine [cytosol] + H+ [cytosol]
   Genes: k141_30_107

55. Formaldehyde transport via diffusion (periplasm) (FALDtpp)
   Formaldehyde [periplasm] ⇌ Formaldehyde [cytosol]
   Genes: none (spontaneous)

56. Iron (II) transport via ABC system (GTP) (periplasm) (FE2Gabcpp)
   Fe2+ [periplasm] + GTP [cytosol] + H2O [cytosol] → Fe2+ [cytosol] + GDP [cytosol] + H+ [cytosol] + Phosphate [cytosol]
   Genes: k141_30_230

57. Iron (III) transport via ABC system (GTP) (periplasm) (FE3Gabcpp)
   Iron (Fe3+) [periplasm] + GTP [cytosol] + H2O [cytosol] → Iron (Fe3+) [cytosol] + GDP [cytosol] + H+ [cytosol] + Phosphate [cytosol]
   Genes: k141_30_230

58. Enterochelin transport2 via ABC system periplasm (FEENTER2tpp)
   ATP [cytosol] + Enterochelin [cytosol] + H2O [cytosol] → ADP [cytosol] + Enterochelin [periplasm] + H+ [cytosol] + Phosphate [cytosol]
   Genes: k141_36_15

59. Fructose transport via PEP:Pyr PTS (f6p generating) (periplasm) (FRUpts2pp)
   D-Fructose [periplasm] + Phosphoenolpyruvate [cytosol] → D-Fructose 6-phosphate [cytosol] + Pyruvate [cytosol]
   Genes: k141_50_220

60. D-fructose transport via PEP:Pyr PTS (periplasm) (FRUptspp)
   D-Fructose [periplasm] + Phosphoenolpyruvate [cytosol] → D-Fructose 1-phosphate [cytosol] + Pyruvate [cytosol]
   Genes: k141_50_220

61. Sn-glycerol-3-phosphocholine transport via ABC system (periplasm) (G3PCabcpp)
   ATP [cytosol] + Sn-Glycero-3-phosphocholine [periplasm] + H2O [cytosol] → ADP [cytosol] + Sn-Glycero-3-phosphocholine [cytosol] + H+ [cytosol] + Phosphate [cytosol]
   Genes: (k141_2_13 and k141_37_18 and k141_37_4) or (k141_30_42 and k141_37_19 and k141_37_4)

62. Sn-glycerol-3-phosphoethanolamine transport via ABC system (periplasm) (G3PEabcpp)
   ATP [cytosol] + Sn-Glycero-3-phosphoethanolamine [periplasm] + H2O [cytosol] → ADP [cytosol] + Sn-Glycero-3-phosphoethanolamine [cytosol] + H+ [cytosol] + Phosphate [cytosol]
   Genes: (k141_2_13 and k141_37_18 and k141_37_4) or (k141_30_42 and k141_37_19 and k141_37_4)

63. Sn-glycerol-3-phosphoglycerol transport via ABC system (periplasm) (G3PGabcpp)
   ATP [cytosol] + Glycerophosphoglycerol [periplasm] + H2O [cytosol] → ADP [cytosol] + Glycerophosphoglycerol [cytosol] + H+ [cytosol] + Phosphate [cytosol]
   Genes: (k141_2_13 and k141_37_18 and k141_37_4) or (k141_30_42 and k141_37_19 and k141_37_4)

64. Sn-glycerol-3-phosphoethanolamine transport via ABC system (periplasm) (G3PIabcpp)
   ATP [cytosol] + Sn-Glycero-3-phospho-1-inositol [periplasm] + H2O [cytosol] → ADP [cytosol] + Sn-Glycero-3-phospho-1-inositol [cytosol] + H+ [cytosol] + Phosphate [cytosol]
   Genes: (k141_2_13 and k141_37_18 and k141_37_4) or (k141_30_42 and k141_37_19 and k141_37_4)

65. D-galactose transport via ABC system (periplasm) (GALabcpp), EC 3.6.3.17
   ATP [cytosol] + D-Galactose [periplasm] + H2O [cytosol] → ADP [cytosol] + D-Galactose [cytosol] + H+ [cytosol] + Phosphate [cytosol]
   Genes: k141_56_87

66. D-galactose transport in via proton symport (periplasm) (GALt2pp)
   D-Galactose [periplasm] + H+ [periplasm] → D-Galactose [cytosol] + H+ [cytosol]
   Genes: k141_36_17

67. D-gluconate transport via proton symport, reversible (periplasm) (GLCNt2rpp)
   D-Gluconate [periplasm] + H+ [periplasm] → D-Gluconate [cytosol] + H+ [cytosol]
   Genes: k141_50_188

68. D-glucose transport via ABC system (periplasm) (GLCabcpp), EC 3.6.3.17
   ATP [cytosol] + D-Glucose [periplasm] + H2O [cytosol] → ADP [cytosol] + D-Glucose [cytosol] + H+ [cytosol] + Phosphate [cytosol]
   Genes: k141_30_30 and k141_37_18 and k141_37_4

69. D-glucose transport via PEP:Pyr PTS (periplasm) (GLCptspp)
   D-Glucose [periplasm] + Phosphoenolpyruvate [cytosol] → D-Glucose 6-phosphate [cytosol] + Pyruvate [cytosol]
   Genes: k141_50_220

70. D-glucose transport in via proton symport (periplasm) (GLCt2pp)
   D-Glucose [periplasm] + H+ [periplasm] → D-Glucose [cytosol] + H+ [cytosol]
   Genes: k141_36_17 or k141_46_33

71. L-glutamine transport via ABC system (periplasm) (GLNabcpp), EC 3.6.3.21
   ATP [cytosol] + L-Glutamine [periplasm] + H2O [cytosol] → ADP [cytosol] + L-Glutamine [cytosol] + H+ [cytosol] + Phosphate [cytosol]
   Genes: (k141_30_191 and k141_30_193) or (k141_30_191 and k141_30_89)

72. Glutarate reversible transport via symport  periplasm (GLUTARt2rpp)
   Glutarate [periplasm] + H+ [periplasm] → Glutarate [cytosol] + H+ [cytosol]

73. L-glutamate transport via ABC system (periplasm) (GLUabcpp), EC 3.6.3.21
   ATP [cytosol] + L-Glutamate [periplasm] + H2O [cytosol] → ADP [cytosol] + L-Glutamate [cytosol] + H+ [cytosol] + Phosphate [cytosol]
   Genes: (k141_30_116 and k141_30_193) or (k141_30_193 and k141_30_195) or (k141_30_117 and k141_30_193 and k141_30_195)

74. Glyceraldehyde facilitated diffusion (periplasm) (GLYALDtpp)
   D-Glyceraldehyde [periplasm] ⇌ D-Glyceraldehyde [cytosol]
   Genes: k141_29_32

75. Sn-Glycerol 3-phosphate transport via ABC system (periplasm) (GLYC3Pabcpp), EC 3.6.3.20
   ATP [cytosol] + Glycerol 3-phosphate [periplasm] + H2O [cytosol] → ADP [cytosol] + Glycerol 3-phosphate [cytosol] + H+ [cytosol] + Phosphate [cytosol]
   Genes: (k141_2_13 and k141_37_18 and k141_37_4) or (k141_30_42 and k141_37_19 and k141_37_4)

76. Glycerol transport via channel (periplasm) (GLYCtpp)
   Glycerol [cytosol] ⇌ Glycerol [periplasm]
   Genes: k141_29_32 (can also be spontaneous)

77. Guanine transport in via proton symport (periplasm) (GUAt2pp)
   Guanine [periplasm] + H+ [periplasm] → Guanine [cytosol] + H+ [cytosol]
   Genes: k141_50_103 or k141_56_37

78. Guanine transport via diffusion (periplasm) (GUAtpp)
   Guanine [periplasm] ⇌ Guanine [cytosol]
   Genes: k141_50_103

79. H2O transport via diffusion (periplasm) (H2Otpp)
   H2O [periplasm] ⇌ H2O [cytosol]
   Genes: k141_56_162 (can also be spontaneous)

80. Hydrogen transport diffusion (periplasm) (H2tpp)
   Hydrogen [periplasm] ⇌ Hydrogen [cytosol]
   Genes: none (spontaneous)

81. Mercury  Hg2  transport via diffusion  periplasm to cytoplasm (HG2tppi)
   Mercury charged 2 [periplasm] → Mercury charged 2 [cytosol]

82. L-histidine transport via ABC system (periplasm) (HISabcpp), EC 3.6.3.21
   ATP [cytosol] + H2O [cytosol] + L-Histidine [periplasm] → ADP [cytosol] + H+ [cytosol] + L-Histidine [cytosol] + Phosphate [cytosol]
   Genes: (k141_30_196 and k141_56_42) or (k141_30_87 and k141_30_89) or (k141_30_87 and k141_56_42) or (k141_30_117 and k141_30_193 and k141_30_195) or (k141_30_196 and k141_30_87 and k141_30_89) or (k141_30_196 and k141_30_87 and k141_56_42) or (k141_0_78 and k141_0_79 and k141_0_80 and k141_0_81 and k141_30_58)

83. L-histidine reversible transport via proton symport (periplasm) (HISt2rpp)
   H+ [periplasm] + L-Histidine [periplasm] → H+ [cytosol] + L-Histidine [cytosol]
   Genes: k141_0_109

84. Hypoxanthine transport in via proton symport (periplasm) (HXANt2pp)
   H+ [periplasm] + Hypoxanthine [periplasm] → H+ [cytosol] + Hypoxanthine [cytosol]
   Genes: k141_50_103

85. Hypoxanthine transport (periplasm) (HYXNtpp)
   Hypoxanthine [periplasm] ⇌ Hypoxanthine [cytosol]
   Genes: k141_50_103

86. L-idonate transport via proton symport, reversible (periplasm) (IDONt2rpp), EC 3.6.3
   H+ [periplasm] + L-Idonate [periplasm] → H+ [cytosol] + L-Idonate [cytosol]
   Genes: k141_50_188

87. L-isoleucine transport via ABC system (periplasm) (ILEabcpp)
   ATP [cytosol] + H2O [cytosol] + L-Isoleucine [periplasm] → ADP [cytosol] + H+ [cytosol] + L-Isoleucine [cytosol] + Phosphate [cytosol]
   Genes: (k141_30_117 and k141_30_193 and k141_30_195) or (k141_30_59 and k141_30_60 and k141_30_61 and k141_30_62)

88. L-leucine transport via ABC system (periplasm) (LEUabcpp)
   ATP [cytosol] + H2O [cytosol] + L-Leucine [periplasm] → ADP [cytosol] + H+ [cytosol] + L-Leucine [cytosol] + Phosphate [cytosol]
   Genes: (k141_30_117 and k141_30_193 and k141_30_195) or (k141_30_59 and k141_30_60 and k141_30_61 and k141_30_62) or (k141_0_78 and k141_0_79 and k141_0_80 and k141_0_81 and k141_30_58)

89. L-lysine transport via ABC system (periplasm) (LYSabcpp), EC 3.6.3.21
   ATP [cytosol] + H2O [cytosol] + L-Lysine [periplasm] → ADP [cytosol] + H+ [cytosol] + L-Lysine [cytosol] + Phosphate [cytosol]
   Genes: k141_30_89 or (k141_30_116 and k141_30_193) or (k141_30_191 and k141_30_89) or (k141_30_194 and k141_56_42) or (k141_30_196 and k141_30_89) or (k141_30_196 and k141_56_42) or (k141_30_194 and k141_30_88 and k141_30_89) or (k141_30_116 and k141_30_118 and k141_30_119 and k141_30_196)

90. L-lysine transport in via proton symport (periplasm) (LYSt2pp)
   H+ [periplasm] + L-Lysine [periplasm] → H+ [cytosol] + L-Lysine [cytosol]
   Genes: k141_29_79

91. Maltohexaose transport via ABC system (periplasm) (MALTHXabcpp)
   ATP [cytosol] + H2O [cytosol] + Maltohexaose [periplasm] → ADP [cytosol] + H+ [cytosol] + Maltohexaose [cytosol] + Phosphate [cytosol]
   Genes: (k141_37_19 and k141_37_4) or (k141_36_49 and k141_37_19 and k141_37_4)

92. Maltose transport via ABC system (periplasm) (MALTabcpp), EC 3.6.3.19
   ATP [cytosol] + H2O [cytosol] + Maltose [periplasm] → ADP [cytosol] + H+ [cytosol] + Maltose [cytosol] + Phosphate [cytosol]
   Genes: (k141_37_19 and k141_37_4) or (k141_36_49 and k141_37_19 and k141_37_4)

93. Maltose transport via PEP:Pyr PTS (periplasm) (MALTptspp)
   Maltose [periplasm] + Phosphoenolpyruvate [cytosol] → Maltose 6'-phosphate [cytosol] + Pyruvate [cytosol]
   Genes: k141_50_220

94. D-mannose transport via PEP:Pyr PTS (periplasm) (MANptspp)
   D-Mannose [periplasm] + Phosphoenolpyruvate [cytosol] → D-Mannose 6-phosphate [cytosol] + Pyruvate [cytosol]
   Genes: k141_50_220

95. Methanol reversible transport via diffusion (periplasm) (MEOHtrpp)
   Methanol [periplasm] ⇌ Methanol [cytosol]
   Genes: none (spontaneous)

96. D-methionine transport via ABC system (periplasm) (METDabcpp)
   ATP [cytosol] + H2O [cytosol] + D-Methionine [periplasm] → ADP [cytosol] + H+ [cytosol] + D-Methionine [cytosol] + Phosphate [cytosol]
   Genes: (k141_46_218 and k141_46_219) or (k141_46_218 and k141_46_219 and k141_46_220)

97. L-methionine transport via ABC system (periplasm) (METabcpp)
   ATP [cytosol] + H2O [cytosol] + L-Methionine [periplasm] → ADP [cytosol] + H+ [cytosol] + L-Methionine [cytosol] + Phosphate [cytosol]
   Genes: (k141_46_218 and k141_46_219) or (k141_30_117 and k141_30_193 and k141_30_195) or (k141_46_218 and k141_46_219 and k141_46_220)

98. Magnesium transport in via proton symport (periplasm) (MGt2pp)
   H+ [periplasm] + Magnesium [periplasm] → H+ [cytosol] + Magnesium [cytosol]
   Genes: k141_54_63

99. S-methylmethionine permease (periplasm) (MMETt2pp)
   H+ [periplasm] + S-Methyl-L-methionine [periplasm] → H+ [cytosol] + S-Methyl-L-methionine [cytosol]
   Genes: k141_29_79

100. Ornithine transport via ABC system (periplasm) (ORNabcpp), EC 3.6.3.21
   ATP [cytosol] + H2O [cytosol] + Ornithine [periplasm] → ADP [cytosol] + H+ [cytosol] + Ornithine [cytosol] + Phosphate [cytosol]
   Genes: k141_30_89 or (k141_30_194 and k141_56_42) or (k141_30_196 and k141_30_89) or (k141_30_196 and k141_56_42) or (k141_30_194 and k141_30_88 and k141_30_89) or (k141_30_116 and k141_30_118 and k141_30_119 and k141_30_196)